model_modified (SysBioChalmers/EnzymeConstrained_humanModels): Beta oxidation of di-unsaturated fatty acids (n-6) (mitochondrial)
Organism: Homo sapiens
19 reactions and 15 genes.

1. HMR_3275, EC 1.3.8.7, 1.3.8.8, 1.3.8.9, 1.3.99.-
   FAD + linoleoyl-CoA → FADH2 + trans,cis,cis-2,9,12-octadecatrienoyl-CoA  (mitochondria)
   Genes: ACADVL or ACADM or ACAD9
   Evidence: PMID 8973539, 10407780, 11356167

2. HMR_3277, EC 4.2.1.17
   H2O + trans,cis,cis-2,9,12-octadecatrienoyl-CoA → (3S)-3-hydroxylinoleoyl-CoA  (mitochondria)
   Genes: HADHA and EHHADH and ECHS1
   Evidence: PMID 9920399, 10407780, 7923814, 9568246

3. HMR_3278, EC 1.1.1.35, 1.1.1.211
   (3S)-3-hydroxylinoleoyl-CoA + NAD+ → 3-oxolinoleoyl-CoA + H+ + NADH  (mitochondria)
   Genes: HSD17B10 and HADHA and HADH
   Evidence: PMID 7846063

4. HMR_3279, EC 2.3.1.16, 1.1.1.211
   3-oxolinoleoyl-CoA + CoA → acetyl-CoA + cis,cis-palmito-7,10-dienoyl-CoA  (mitochondria)
   Genes: HADHA and HADHB and ACAA2
   Evidence: PMID 10407780, 9920399, 7923814, 9568246

5. HMR_3280, EC 1.3.8.7, 1.3.8.8, 1.3.8.9, 1.3.99.-
   cis,cis-palmito-7,10-dienoyl-CoA + FAD → FADH2 + trans,cis,cis-2,7,10-hexadecatrienoyl-CoA  (mitochondria)
   Genes: ACADVL or ACADM or ACAD9
   Evidence: PMID 8973539, 10407780, 11356167

6. HMR_3281, EC 4.2.1.17
   H2O + trans,cis,cis-2,7,10-hexadecatrienoyl-CoA → (3S)-3-hydroxy-cis,cis-palmito-7,10-dienoyl-CoA  (mitochondria)
   Genes: HADHA and EHHADH and ECHS1
   Evidence: PMID 9920399, 9568246, 7923814, 10407780, 7775433

7. HMR_3282, EC 1.1.1.35, 1.1.1.211
   (3S)-3-hydroxy-cis,cis-palmito-7,10-dienoyl-CoA + NAD+ → 3-oxo-cis,cis-7,10-hexadecadienoyl-CoA + H+ + NADH  (mitochondria)
   Genes: HSD17B10 and HADHA and HADH
   Evidence: PMID 10407780, 7775433

8. HMR_3283, EC 2.3.1.16, 1.1.1.211
   3-oxo-cis,cis-7,10-hexadecadienoyl-CoA + CoA → acetyl-CoA + cis,cis-myristo-5,8-dienoyl-CoA  (mitochondria)
   Genes: HADHA and HADHB and ACAA2
   Evidence: PMID 10407780, 9568246, 7923814, 9920399, 7775433

9. HMR_3284, EC 1.3.8.7, 1.3.8.8, 1.3.8.9, 1.3.99.-
   cis,cis-myristo-5,8-dienoyl-CoA + FAD → FADH2 + trans-2-cis,cis-5,8-tetradecatrienoyl-CoA  (mitochondria)
   Genes: ACADVL or ACADM or ACAD9
   Evidence: PMID 8973539, 10407780, 11356167

10. HMR_3285, EC 4.2.1.17
   H2O + trans-2-cis,cis-5,8-tetradecatrienoyl-CoA → 3(S)-hydroxy-(5Z,8Z)-tetradecadienoyl-CoA  (mitochondria)
   Genes: HADHA and EHHADH and ECHS1

11. HMR_3286, EC 1.1.1.35, 1.1.1.211
   3(S)-hydroxy-(5Z,8Z)-tetradecadienoyl-CoA + NAD+ → 3-oxo-cis,cis-5,8-tetradecadienoyl-CoA + H+ + NADH  (mitochondria)
   Genes: HSD17B10 and HADHA and HADH

12. HMR_3287, EC 2.3.1.16, 1.1.1.211
   3-oxo-cis,cis-5,8-tetradecadienoyl-CoA + CoA → acetyl-CoA + cis,cis-3,6-dodecadienoyl-CoA  (mitochondria)
   Genes: HADHA and HADHB and ACAA2

13. HMR_3288, EC 5.3.3.8, 5.3.3.-
   cis,cis-3,6-dodecadienoyl-CoA + FAD → FADH2 + trans,cis-lauro-2,6-dienoyl-CoA  (mitochondria)
   Genes: ECH1 or ECI1 or ECI2
   Evidence: PMID 10407780

14. HMR_3290, EC 4.2.1.17
   H2O + trans,cis-lauro-2,6-dienoyl-CoA → (3S)-3-hydroxydodec-cis-6-enoyl-CoA  (mitochondria)
   Genes: HADHA and EHHADH and ECHS1
   Evidence: PMID 9920399, 10407780, 7923814, 9568246

15. HMR_3292, EC 1.1.1.35, 1.1.1.211
   (3S)-3-hydroxydodec-cis-6-enoyl-CoA + NAD+ → 3-oxolaur-6-cis-enoyl-CoA + H+ + NADH  (mitochondria)
   Genes: HSD17B10 and HADHA and HADH

16. HMR_3293, EC 2.3.1.16, 1.1.1.211
   3-oxolaur-6-cis-enoyl-CoA + CoA → 4-cis-decenoyl-CoA + acetyl-CoA  (mitochondria)
   Genes: HADHA and HADHB and ACAA2
   Evidence: PMID 7923814, 9920399, 10407780, 9568246

17. HMR_3294, EC 1.3.8.7, 1.3.8.8, 1.3.8.9, 1.3.99.-
   4-cis-decenoyl-CoA + FAD → 2-trans-4-cis-decadienoyl-CoA + FADH2  (mitochondria)
   Genes: ACADVL or ACADM or ACAD9
   Evidence: PMID 8973539, 10407780, 11356167

18. 2, 4-Dienoyl Coenzyme A Reductase (NADPH), EC 1.3.1.34
   2-trans-4-cis-decadienoyl-CoA + NAD+ → H+ + NADH + trans-3-decenoyl-CoA  (mitochondria)
   Genes: DECR1 or DECR2
   Evidence: PMID 7775433, 11356164

19. HMR_3298, EC 5.3.3.8
   (2E)-decenoyl-CoA ⇌ trans-3-decenoyl-CoA  (mitochondria)
   Genes: ECI1 or ECI2
   Evidence: PMID 11356164, 7775433